Published model iAI549: Fructose and mannose metabolism
Organism: an organism that the file does not name
1 reaction and 2 genes.
The model file names no subsystems; reactions are grouped by the subsystem or pathway that their identifiers have in BiGG, VMH, KEGG or MetaCyc, so a group may be only a fragment of its pathway.

1. mannose 1 phosphate guanylyltransferase
   GTP + H + D Mannose 1 phosphate → GDP D mannose + Diphosphate  (cytosol)
   Genes: 322 or 481